MetaCyc:purine deoxyribonucleosides salvage in an organism or community that the file does not name
Subsystem of Model Exported from COBRA Toolbox (emilpaulitz/PCM), a genome-scale metabolic model of an organism or community that the file does not name. It holds 3 reactions and 5 genes.

1. ATP:dAMP phosphotransferase, EC 2.7.4.3
   Adenosine 5-triphosphate + dAMP <=> Adenosine 5-diphosphate + dADP  (chloroplast)
   Genes: LOC4331502 or LOC4345177

2. ATP:dADP phosphotransferase, EC 2.7.4.6
   Adenosine 5-triphosphate + dADP => Adenosine 5-diphosphate + dATP  (chloroplast)
   Genes: LOC4352460 or lcl_NC_029267.1_prot_XP_015618263.1_1817 or lcl_NC_029267.1_prot_XP_025877982.1_1818

3. ATP:dGDP phosphotransferase, EC 2.7.4.6
   Adenosine 5-triphosphate + H+, proton + dGDP => Adenosine 5-diphosphate + dGTP  (chloroplast)
   Genes: LOC4352460 or lcl_NC_029267.1_prot_XP_015618263.1_1817 or lcl_NC_029267.1_prot_XP_025877982.1_1818

Genes: LOC4352460, lcl_NC_029267.1_prot_XP_015618263.1_1817, lcl_NC_029267.1_prot_XP_025877982.1_1818, LOC4331502, LOC4345177